One subsystem of AGORA2 Streptococcus mutans TCI 70, a genome-scale metabolic model of Streptococcus mutans TCI 70, version 2.01: 13 reactions and 3 genes.

reaction | equation | compartment | EC | gene rule | PMID
adenosylcobyric acid synthase (glutamine-hydrolysing) | Adenosyl cobyrinate diamide + 4 ATP + 4 L-glutamine + 4 H2O => adenosyl-cobyric acid + 4 ADP + 4 L-glutamate + 4 H+ + 4 phosphate | cytosol | 6.3.5.10 | WP_002270955.1 | -
Cobinamide adenyltransferase | ATP + Cobinamide + H+ <=> Adenosyl cobinamide + triphosphate(5-) | cytosol | 2.5.1.17 | - | -
Adenosyl cobinamide kinase | Adenosyl cobinamide + ATP => Adenosyl cobinamide phosphate + ADP + H+ | cytosol | 2.7.1.156 | - | -
Adenosyl cobinamide phosphate guanyltransferase | Adenosyl cobinamide phosphate + GTP + H+ => Adenosine-GDP-cobinamide + Diphosphate | cytosol | 2.7.1.156 | - | -
Adenosylcobalamin 5-phosphate synthase | Adenosine-GDP-cobinamide + N1-(alpha-D-ribosyl)-5,6-dimethylbenzimidazole => Adenosylcobalamin + GMP + H+ | cytosol | 3.1.3.73 | - | -
precorrin-8X methylmutase | cobalt-precorrin 8 <=> Cobyrinate | cytosol | 5.4.1.2 | K59_RS0104725 or I6L88_RS04035 [WP_002264266.1] | -
Oxygen Independent coproporphyrinogen-III oxidase | 2 S-Adenosyl-L-methionine + Coproporphyrinogen III => 2 CO2 + 2 5-Deoxyadenosine + 2 L-methionine + Protoporphyrinogen IX | cytosol | 1.3.99.22 | - | -
protoporphyrinogen oxidase (anaerobic) | 3 Fumarate + Protoporphyrinogen IX => Protoporphyrin + 3 Succinate | cytosol | 1.3.3.4 | - | -
precorrin-8X methylmutase | H+ + Precorrin 8 => Hydrogenobyrinate | cytosol | 5.4.1.2 | I6L88_RS04035 [WP_002264266.1] or K59_RS0104725 | -
alpha-ribazole 5-phosphate phosphatase | N1-(5-Phospho-alpha-D-ribosyl)-5,6-dimethylbenzimidazole + H2O => phosphate + N1-(alpha-D-ribosyl)-5,6-dimethylbenzimidazole | cytosol | 3.1.3.- | - | -
uroporphyrinogen methyltransferase | 2 S-Adenosyl-L-methionine + Uroporphyrinogen III => 2 S-Adenosyl-L-homocysteine + dihydrosirohydrochlorin + H+ | cytosol | 2.1.1.107 | - | -
sirohydrochlorin dehydrogenase (NAD) | dihydrosirohydrochlorin + NAD+ => H+ + NADH + sirohydrochlorin | cytosol | 1.3.1.76, 2.1.1.107 | - | -
sirohydrochlorin ferrochelatase | Fe2+ + sirohydrochlorin => 3 H+ + Siroheme | cytosol | 2.1.1.107, 1.3.1.76, 4.99.1.4 | - | -

Subsystem: Vitamin B12 metabolism